Biosynthesis of siderophore group nonribosomal peptides in Butyrivibrio proteoclasticus (strain ATCC 51982 / DSM 14932 / B316)
Subsystem of Path2Models BMID000000141921, a genome-scale metabolic model of Butyrivibrio proteoclasticus (strain ATCC 51982 / DSM 14932 / B316). It holds 1 reaction and 1 gene.
The model assigns no subsystems; reactions are grouped by the KEGG pathway of their KEGG reaction, so a group may be only a fragment of its pathway. Arrows are two-way because the pipeline did not curate directions.

1. chorismate hydroxymutase, EC 5.4.4.2, 5.4.99.6
   chorismate(2-) <-> isochorismate(2-)  (intracellular)
   Genes: MetaCyc_GHKV_2361_MONOMER